Pathway: Dioxin degradation - Pseudomonas sp. NS1(2017)
KEGG pathway psns00621
Organism: Pseudomonas sp. NS1(2017) (Prokaryotes > Bacteria > other Gammaproteobacteria > Pseudomonas)
Genes are placed on KEGG's reference pathway by orthology. The organism may not use every step.
Only part of this genome's gene assignments is listed here.
Class: Metabolism > Xenobiotics biodegradation and metabolism

Reactions
- 2-Hydroxy-2,4-pentadienoate => 4-Hydroxy-2-oxopentanoate. 2-Hydroxy-2,4-pentadienoate + H2O <=> 4-Hydroxy-2-oxopentanoate (R02601, EC 4.2.1.80). Catalysed by 2-keto-4-pentenoate hydratase: CI807_01150.
- 4-Hydroxy-2-oxopentanoate => Pyruvate + Acetaldehyde. Acetaldehyde + Pyruvate <=> 4-Hydroxy-2-oxopentanoate (R00750, EC 4.1.3.39). Catalysed by 4-hydroxy 2-oxovalerate aldolase: dmpG (CI807_01140).
- Acetaldehyde => Acetyl-CoA. Acetaldehyde + CoA + NAD+ <=> Acetyl-CoA + NADH + H+ (R00228, EC 1.2.1.10). Catalysed by acetaldehyde dehydrogenase: CI807_01145.
- 2-Hydroxymuconate <=> gamma-Oxalocrotonate (R03966, EC 5.3.2.6). Catalysed by 4-oxalocrotonate tautomerase: CI807_07990.
- gamma-Oxalocrotonate => 2-Hydroxy-2,4-pentadienoate. gamma-Oxalocrotonate <=> 2-Hydroxy-2,4-pentadienoate + CO2 (R02602, EC 4.1.1.77). Catalysed by 2-oxo-3-hexenedioate decarboxylase: CI807_01135.
